483.52 (emmamglass/PATHGENN), a genome-scale metabolic model of Neisseria cinerea: subsystems with one or two reactions
The model file names no subsystems; reactions are grouped by the subsystem or pathway that their identifiers have in BiGG, VMH, KEGG or MetaCyc, so a group may be only a fragment of its pathway.
Gene identifiers with a prefix, such as ncz:NCTC10294_00259, appear to be sequence matches in KEGG and can belong to other species.

Butanoate metabolism
- BDOH + NAD <=> NADH + ACTN + H+ in the cytosol. (R,R)-Butane-2,3-diol:NAD+ oxidoreductase (EC 1.1.1.4), encoded by ncz:NCTC10294_00259.
- (-)-acetoin + NAD <=> DTYL + NADH + H+ in the cytosol. (R)-Acetoin:NAD+ oxidoreductase (EC 1.1.1.303), encoded by ncz:NCTC10294_00259.

Inositol phosphate metabolism
- Inositol 1-phosphate + H2O => L-Inositol + Phosphate in the cytosol. 1D-myo-Inositol 1-phosphate phosphohydrolase (EC 3.1.3.25), encoded by ncz:NCTC10294_00606 or ncz:NCTC10294_01783.
- Inositol 4-phosphate + H2O => Phosphate + L-Inositol in the cytosol. 1D-myo-Inositol 4-phosphate phosphohydrolase (EC 3.1.3.25), encoded by ncz:NCTC10294_00606 or ncz:NCTC10294_01783.

cyanate degradation
- H2CO3 + H+ <=> CO2 + H2O in the cytosol. Carbonic acid hydro-lyase (EC 4.2.1.1), encoded by ncz:NCTC10294_01348 or ncz:NCTC10294_00880.

Chloroalkane and chloroalkene degradation
- cis-3-Chloro-2-propene-1-ol + NAD <=> cis-3-Chloroallyl aldehyde + NADH + H+ in the cytosol. cis-3-Chloro-2-propene-1-ol:NAD+ oxidoreductase (EC 1.1.1.1), encoded by ncz:NCTC10294_00817 or ncz:NCTC10294_00197 or std:SPPN_10495.
- Ethyne + H2O + ATP + H+ + Reducedferredoxin <=> Ethylene + ADP + Phosphate + Oxidizedferredoxin in the cytosol. Reduced Ferredoxin:Acetylene Oxidoreductase (Atp-Hydrolysing) (EC 1.18.6.1), encoded by seds:AAY24_16615 or fpla:A4U99_06700.

Naphthalene degradation
- (2-Naphthyl)methanol + NAD <=> 2-Naphthaldehyde + NADH + H+ in the cytosol. Alcohol:Nad+ Oxidoreductase (EC 1.1.1.1), encoded by ncz:NCTC10294_00817 or ncz:NCTC10294_00197 or std:SPPN_10495.
- 1-Naphthalenemethanol + NAD <=> 1-Naphthaldehyde + NADH + H+ in the cytosol. 1-Hydroxymethylnaphthalene:Nad+ Oxidoreductase (EC 1.1.1.1), encoded by ncz:NCTC10294_00817 or ncz:NCTC10294_00197 or std:SPPN_10495.

Caprolactam degradation
- N-Cyclohexylformamide + H+ <=> Cyclohexyl isocyanide + H2O in the cytosol. N-cyclohexylformamide hydro-lyase (EC 4.2.1.103), encoded by dko:I596_3290.

Carbon fixation in photosynthetic organisms
- D-fructose-6-phosphate + Glyceraldehyde3-phosphate <=> D-Xylulose5-phosphate + D-Erythrose4-phosphate in the cytosol. Transketolase, Putative (EC 2.2.1.1), encoded by ncz:NCTC10294_00477.
- D-Erythrose4-phosphate + Glycerone-phosphate <=> Sedoheptulose 1,7-bisphosphate in the cytosol. Sedoheptulose 1,7-Bisphosphate D-Glyceraldehyde-3-Phosphate-Lyase (EC 4.1.2.-, 4.1.2.13), encoded by ncz:NCTC10294_00011.

Aminoacyl-tRNA biosynthesis
- Glu-tRNA(Gln) + H2O + ATP + L-Glutamine <=> Gln-tRNA(Gln) + ADP + Phosphate + L-Glutamate + H+ in the cytosol. Glu-Trna(Gln):L-Glutamine Amido-Ligase(Adp-Forming) (EC 6.3.5.7), encoded by ncz:NCTC10294_00599 or ncz:NCTC10294_00598 or ncz:NCTC10294_00596.
- Asn-tRNA(Asn) + ADP + Phosphate + L-Glutamate + 2 H+ <=> Asp-tRNA(Asn) + H2O + ATP + L-Glutamine in the cytosol. Asp-tRNA(Asn):L-glutamine amido-ligase (ADP-forming) (EC 6.3.5.6), encoded by ncz:NCTC10294_00599 or ncz:NCTC10294_00598 or ncz:NCTC10294_00596.

pyruvate fermentation to acetate and lactate I
- CoA + NAD + Pyruvate <=> Acetyl-CoA + NADH + CO2 in the cytosol. Pyruvate Dehydrogenase (EC 1.2.1.-, 1.2.1.M10, 1.2.4.1), encoded by ncz:NCTC10294_00611 or ncz:NCTC10294_00858 or ncz:NCTC10294_00610 or ncz:NCTC10294_00867 or ncz:NCTC10294_00609 or vmo:VMUT_1161.

Biosynthesis of ansamycins
- AminoDHS => AHBA + H2O + H+ in the cytosol. rxn04448 (EC 4.2.1.144), encoded by ccz:CCALI_00632.
- Aminofructose 6-phosphate + ribose-5-phosphate <=> Iminoerythrose 4-phosphate + Sedoheptulose7-phosphate in the cytosol. 1-deoxy-1-imino-D-erythrose 4-phosphate synthase (EC 2.2.1.1), encoded by ncz:NCTC10294_00477.

superpathway of cytosolic glycolysis (plants), pyruvate dehydrogenase and TCA cycle
- NAD + CoA + 2-Oxoglutarate <=> Succinyl-CoA + NADH + CO2 in the cytosol. 2-Oxoglutarate dehydrogenase complex (EC 1.2.1.M9, 1.2.4.2, 1.8.1.4), encoded by ncz:NCTC10294_00858 or ncz:NCTC10294_00860 or ncz:NCTC10294_00867 or ncz:NCTC10294_00609 or ncz:NCTC10294_00859.

Tropane, piperidine and pyridine alkaloid biosynthesis
- delta1-Piperideine-6-L-carboxylate + H2O + H+ <=> 2-Aminoadipate 6-semialdehyde in the cytosol. (S)-2-Amino-6-Oxohexanoate Hydro-Lyase (Spontaneous) (EC 1.4.1.18), encoded by dwd:DSCW_16250.
- L-Lysine + H2O + NAD <=> Allysine + NADH + NH3 + H+ in the cytosol. L-Lysine:NAD+ 6-oxidoreductase (deaminating) (EC 1.4.1.18), encoded by dwd:DSCW_16250.

Taurine and hypotaurine metabolism
- Phosphate + Acetyl-CoA <=> Acetylphosphate + CoA in the cytosol. Acetyl-Coa:Phosphate Acetyltransferase (EC 2.3.1.8), encoded by ncz:NCTC10294_00279.
- ATP + Acetate <=> ADP + Acetylphosphate in the cytosol. Acetate Kinase (Ec:2.7.2.1) (EC 2.7.2.15), encoded by achr:C2U31_11105 or ncz:NCTC10294_00995.

Lipoic acid metabolism
- Apoprotein + Octanoyl-ACP <=> Protein N6-(octanoyl)lysine + H+ + ACP in the cytosol. octanoyl-[acp]:protein N6-octanoyltransferase (EC 2.3.1.181), encoded by ncz:NCTC10294_00729.

Ether lipid metabolism
- 1-Radyl-2-acyl-sn-glycero-3-phosphocholine + H2O <=> Carboxylic acid + 1-Alkyl-sn-glycero-3-phosphocholine + H+ in the cytosol. Plasmanylcholine 2-acylhydrolase (EC 3.1.1.4), encoded by ncz:NCTC10294_01237.
- Plasmenylethanolamine + H2O <=> 1-Alkenylglycerophosphoethanolamine + Carboxylic acid + H+ in the cytosol. Plasmenylethanolamine 2-acylhydrolase (EC 3.1.1.4), encoded by ncz:NCTC10294_01237.

Cyanoamino acid metabolism
- alpha-Aminopropiononitrile + 2 H2O + H+ <=> D-Alanine + NH3 in the cytosol. alpha-Aminopropiononitrile aminohydrolase (EC 3.5.5.1), encoded by pse:NH8B_1273.
- 4-Amino-4-cyanobutanoic acid + 2 H2O <=> D-Glutamate + NH3 in the cytosol. gamma-Amino-gamma-cyanobutanoate aminohydrolase (EC 3.5.5.1), encoded by pse:NH8B_1273.

Styrene degradation
- PACT + NH3 => Benzyl cyanide + 2 H2O + H+ in the cytosol. NIT2 (NITRILASE 2) (EC 3.5.5.1), encoded by pse:NH8B_1273.
- Acrylamide + H2O => Acrylate + NH3 in the cytosol. Acrylamidase (EC 3.5.1.4), encoded by lagg:B0E33_10030 or vei:Veis_0353.

superpathway of (Kdo)2-lipid A biosynthesis
- D-Ribulose5-phosphate <=> D-Arabinose5-phosphate in the cytosol. D-Arabinose-5-Phosphate Aldose-Ketose-Isomerase (EC 5.3.1.13), encoded by ncz:NCTC10294_00066.

Glycosphingolipid biosynthesis - ganglio series
- GM2 + H2O <=> N-Acetyl-beta-D-galactosamine + GM3 in the cytosol. N-Acetyl-D-galactosaminyl-(N-acetylneuraminyl)-D-galactosyl-D- glucosylceramide N-acetylhexosaminohydrolase (EC 3.2.1.52), encoded by gdj:Gdia_1396 or fls:GLV81_17580.

superpathway of seleno-compound metabolism
- O-Acetyl-L-serine + Selenide <=> Selenocysteine + Acetate in the cytosol. O3-Acetyl-L-serine acetate-lyase (adding hydrogen sulfide) (EC 2.5.1.47), encoded by ncz:NCTC10294_00403 or pfla:Pflav_073950.

D-Alanine metabolism
- L-Alanine <=> D-Alanine in the cytosol. ALAR (EC 5.1.1.1), encoded by ncz:NCTC10294_01114.
- ATP + 2 D-Alanine => ADP + Phosphate + H+ + Ala-Ala in the cytosol. ALAALAr (EC 6.3.2.4), encoded by ncz:NCTC10294_01264 or gme:Gmet_0415.

N-Glycan biosynthesis
- GDP-mannose + Dolichyl phosphate + H+ <=> Dolichyl phosphate D-mannose + GDP in the cytosol. GDPmannose:dolichyl-phosphate O-beta-D-mannosyltransferase (EC 2.4.1.83), encoded by bvo:Pan97_49090.

C5-Branched dibasic acid metabolism
- Itaconate + ATP + CoA <=> Itaconyl-CoA + ADP + Phosphate in the cytosol. Itaconate--CoA ligase (ADP-forming) (EC 6.2.1.5), encoded by ncz:NCTC10294_00856 or ncz:NCTC10294_00855.

Biosynthesis of unsaturated fatty acids
- 3-Oxostearoyl-CoA + NADPH + H+ <=> 3-Hydroxystearoyl-CoA + NADP in the cytosol. rxn07573 (EC 1.1.1.-), encoded by dwd:DSCW_59070 or ncz:NCTC10294_01165 or ncz:NCTC10294_01786.

Butirosin and neomycin biosynthesis
- NAD + FMNH2 <=> NADH + FMN + H+ in the cytosol. FMNH2:NAD+ oxidoreductase (EC 1.5.1.-, 1.5.1.29, 1.5.1.39), encoded by ncz:NCTC10294_01307 or lje:BUE77_07795.

Kdo transfer to lipid IVA III (Chlamydia)
- CMP-KDO + kdo2-lipid iva <=> Kdo3-lipid IVA + CMP + H+ in the cytosol. Cmp-3-Deoxy-D-Manno-Oct-2-Ulosonate:(Kdo)2-Lipid Iva 3-Deoxy-D-Manno-Oct-2-Ulosonate Transferase [(2->8) Glycosidic Bond-Forming] (EC 2.4.99.14), encoded by hor:Hore_18890 or ncz:NCTC10294_01576.

molybdenum cofactor biosynthesis
- Molybdopterin + ATP <=> 5'-O-{[({[(5aR,8R,9aR)-2-amino-4-oxo-6-sulfanyl-7-sulfido-3,5,5a,8,9a,10-hexahydro-4H-pyrano[3,2-g]pteridin-8-yl]methoxy}phosphinato)oxy]phosphinato}adenosine + PPi in the cytosol. ATP:molybdopterin adenylyltransferase (EC 2.7.7.75), encoded by rpne:NCTC8284_03738.
- Molybdate + 5'-O-{[({[(5aR,8R,9aR)-2-amino-4-oxo-6-sulfanyl-7-sulfido-3,5,5a,8,9a,10-hexahydro-4H-pyrano[3,2-g]pteridin-8-yl]methoxy}phosphinato)oxy]phosphinato}adenosine + H+ <=> Mo-molybdopterin + H2O + AMP in the cytosol. Adenylyl-Molybdopterin:Molybdate Molybdate Transferase (Amp-Forming) (EC 2.10.1.1), encoded by iva:Isova_2221 or jlv:G3257_23770 or aai:AARI_04680.

enterobacterial common antigen biosynthesis
- UDP-N-acetylglucosamine + Undecaprenylphosphate <=> Undecaprenyl diphospho N-acetyl-glucosamine + UMP in the cytosol. Udp-N-Acetyl-D-Glucosamine:Undecaprenyl-Phosphate N-Acetyl-D-Glucosamine Phosphotransferase (EC 2.7.8.33), encoded by gur:Gura_3046.

Lysine degradation
- 5-Oxopentanoate + H2O + NAD <=> Glutarate + NADH + 2 H+ in the cytosol. glutarate-semialdehyde:NAD+ oxidoreductase (EC 1.2.1.20), encoded by ncz:NCTC10294_00972.

unsaturated, even numbered fatty acid beta-oxidation
- 3-Hydroxybutanoyl-CoA <=> H2O + Crotonyl-CoA in the cytosol. Atech2 (EC 4.2.1.119, 4.2.1.17, 4.2.1.55), encoded by dex:HWD60_13890.

Glycerolipid metabolism
- 1,2-Diacyl-sn-glycerol + ATP <=> ADP + H+ + 1,2-diacyl-sn-glycerol 3-phosphate in the cytosol. ATP:1,2-diacylglycerol 3-phosphotransferase (EC 2.7.1.107), encoded by apr:Apre_0330 or ncz:NCTC10294_01023.

glycerol degradation V
- Glycerone + Phosphoenolpyruvate => Pyruvate + Glycerone-phosphate in the cytosol. Phosphoenolpyruvate:glycerone phosphotransferase (EC 2.7.1.121), encoded by cqf:GBG65_15510.

Limonene and pinene degradation
- Perillyl alcohol + NAD <=> Perillaldehyde + NADH + H+ in the cytosol. Perillyl-alcohol:NAD+ oxidoreductase (EC 1.1.1.144), encoded by ag:AAC25032.

L-methionine biosynthesis IV (archaea)
- 2 Reduced-ferredoxins + 3 H+ + H2S + L-Aspartate4-semialdehyde <=> 2 Oxidized-ferredoxins + H2O + Homocysteine in the cytosol. rxn41427_c (EC 2.8.1.m), no gene assigned.

assimilatory sulfate reduction II
- 3 H2O + H2S + 6 Oxidized-ferredoxins <=> 6 H+ + Sulfite + 6 Reduced-ferredoxins in the cytosol. SULFITE-REDUCTASE-FERREDOXIN-RXN (EC 1.8.7.1), no gene assigned.

pyoverdine I biosynthesis
- 2 N5-formyl-N5-hydroxy-L-ornithine + 11 ATP + L-Glutamate + L-Lysine + L-Arginine + 2 L-Serine + L-Tyrosine + 2 L-Threonine + L-2,4-Diaminobutyrate <=> ferribactin + H2O + 11 PPi + 11 AMP + 22 H+ in the cytosol. rxn42091_c, no gene assigned.
- 2 N5-formyl-N5-hydroxy-L-ornithine + L-Glutamate + L-Lysine + L-Arginine + 2 L-Serine + L-Tyrosine + 2 L-Threonine + L-2,4-Diaminobutyrate <=> ferribactin + 12 H2O in the cytosol. RXN-11126, no gene assigned.

glycolate degradation II
- H+ + 6 Glycolate => 4 H2O + 2 CO2 + Acetate + 2 Succinate in the cytosol. RXN-1744, no gene assigned.

L-lysine biosynthesis I
- Pyruvate + L-Aspartate4-semialdehyde => Dihydrodipicolinate + 2 H2O + H+ in the cytosol. L-Aspartate-4-Semialdehyde Hydro-Lyase (Adding Pyruvate And Cyclizing) (EC 4.2.1.52), no gene assigned.

iron reduction and absorption
- 2 Fe2+ [extracellular] <=> 2 Fe2+ [cytosol]. RXN-9458.ce, no gene assigned.